One subsystem of KBase model GCF_000023225.1, a genome-scale metabolic model of Desulfomicrobium baculatum DSM 4028: 20 reactions and 17 genes.
The model file names no subsystems; reactions are grouped by the subsystem or pathway that their identifiers have in BiGG, VMH, KEGG or MetaCyc, so a group may be only a fragment of its pathway.

reaction | equation | compartment | EC | gene rule | PMID
L-Arginine iminohydrolase | H2O + L-Arginine -> NH3 + Citrulline | cytosol | 3.5.3.6 | DBAC_RS10875 | -
N2-Acetyl-L-ornithine:2-oxoglutarate aminotransferase | 2-Oxoglutarate + N-Acetylornithine <-> L-Glutamate + 2-Acetamido-5-oxopentanoate | cytosol | 2.6.1.11 | DBAC_RS14380 | -
ATP:L-glutamate 5-phosphotransferase | ATP + L-Glutamate <-> ADP + L-Glutamyl 5-phosphate | cytosol | 2.7.2.11 | DBAC_RS17115 | -
L-glutamate-5-semialdehyde:NADP+ 5-oxidoreductase (phosphorylating) | NADPH + H+ + L-Glutamyl 5-phosphate -> NADP + Phosphate + L-Glutamate5-semialdehyde | cytosol | 1.2.1.41 | DBAC_RS07550 | -
L-glutamate 5-semialdehyde dehydratase (spontaneous) | L-Glutamate5-semialdehyde -> H2O + H+ + 1-Pyrroline-5-carboxylate | cytosol | - | - | -
Proline dehydrogenase | FAD + L-Proline <-> FADH2 + 1-Pyrroline-5-carboxylate | cytosol | 1.5.99.8 | DBAC_RS16055 | -
L-Proline:NADP+ 5-oxidoreductase | NADP + L-Proline <-> NADPH + 2 H+ + 1-Pyrroline-5-carboxylate | cytosol | 1.5.1.2 | DBAC_RS14470 | -
L-Proline:NAD+ 5-oxidoreductase | NAD + L-Proline <-> NADH + 2 H+ + 1-Pyrroline-5-carboxylate | cytosol | 1.5.1.2 | DBAC_RS14470 | -
L-Glutamate 5-semialdehyde:NAD+ oxidoreductase | H2O + NAD + L-Glutamate5-semialdehyde -> NADH + L-Glutamate + 2 H+ | cytosol | 1.2.1.88, 1.5.1.12 | DBAC_RS16055 | -
Acetyl-CoA:L-glutamate N-acetyltransferase | Acetyl-CoA + L-Glutamate -> CoA + H+ + N-Acetyl-L-glutamate | cytosol | 2.3.1.1 | DBAC_RS09305 and DBAC_RS15950 | -
N2-Acetyl-L-ornithine:L-glutamate N-acetyltransferase | L-Glutamate + N-Acetylornithine <-> Ornithine + N-Acetyl-L-glutamate | cytosol | 2.3.1.35 | DBAC_RS15950 | -
L-ornithine ammonia-lyase (cyclizing; L-proline-forming) | Ornithine -> NH3 + L-Proline | cytosol | 4.3.1.12 | DBAC_RS05825 | -
Carbamoyl-phosphate:L-ornithine carbamoyltransferase | Ornithine + Carbamoylphosphate -> Phosphate + H+ + Citrulline | cytosol | 2.1.3.3 | DBAC_RS10880 and DBAC_RS01265 | -
L-ornithine carboxy-lyase (putrescine-forming) | Ornithine + H+ -> CO2 + Putrescine | cytosol | 4.1.1.17 | - | -
putrescine:2-oxoglutarate aminotransferase | 2-Oxoglutarate + Putrescine <-> L-Glutamate + 4-Aminobutanal | cytosol | 2.6.1.29, 2.6.1.82 | DBAC_RS10065 and DBAC_RS10060 | -
ATP:N-acetyl-L-glutamate 5-phosphotransferase | ATP + N-Acetyl-L-glutamate <-> ADP + n-acetylglutamyl-phosphate | cytosol | 2.7.2.8 | DBAC_RS05605 | -
N-acetyl-L-glutamate-5-semialdehyde:NADP+ 5-oxidoreductase (phosphrylating) | NADPH + H+ + n-acetylglutamyl-phosphate -> NADP + Phosphate + 2-Acetamido-5-oxopentanoate | cytosol | 1.2.1.38 | DBAC_RS15655 | -
4-Guanidinobutanamide amidohydrolase | H2O + 4-Guanidinobutanamide -> NH3 + 4-Guanidinobutanoate | cytosol | 3.5.1.4 | DBAC_RS03625 | -
trans-4-Hydroxy-L-proline:(acceptor) oxidoreductase | FAD + trans-4-Hydroxy-L-proline <-> FADH2 + 3-Hydroxy-L-1-pyrroline-5-carboxylate | cytosol | 1.5.-.- | DBAC_RS16055 | -
Agmatine amidinohydrolase | H2O + Agmatine -> Urea + Putrescine | cytosol | 3.5.3.11 | DBAC_RS08070 | -

Genes: DBAC_RS17115, DBAC_RS09305, DBAC_RS15950, DBAC_RS10875, DBAC_RS05825, DBAC_RS16055, DBAC_RS14380, DBAC_RS03625, DBAC_RS10065, DBAC_RS10060, DBAC_RS05605, DBAC_RS14470, DBAC_RS08070, DBAC_RS07550, DBAC_RS15655, DBAC_RS10880, DBAC_RS01265

Subsystem: Arginine and proline metabolism